Pyrimidine catabolism in Escherichia coli O104 H4 str Ec11 9450
Subsystem of AGORA2 Escherichia coli O104 H4 str Ec11 9450, a genome-scale metabolic model of Escherichia coli O104 H4 str Ec11 9450, version 2.01. It holds 16 reactions and 19 genes.

reaction | equation | compartment | EC | gene rule | PMID
2DOHMC5DPT: ATP:2-deoxy-5-hydroxymethylcytidine-5-diphosphate phosphotransferase | 2-Deoxy-5-hydroxymethylcytidine-5-diphosphate + ATP <-> 2-Deoxy-5-hydroxymethylcytidine-5-triphosphate + ADP | cytosol | - | WP_000963837.1 | -
CSND: Cytosine Deaminase | cytosine + H2O + H+ -> Ammonium + uracil | cytosol | 3.5.4.1 | WP_001295686.1 or MO3_RS05795 | -
PYNP2r: Pyrimidine-Nucleoside Phosphorylase (Uracil) | phosphate + Uridine <-> alpha-D-Ribose 1-phosphate + uracil | cytosol | 2.4.2.2, 2.4.2.3 | WP_000045177.1 or MO3_RS10445 | -
DCTPAH: dCTP aminohydrolase (dUMP-forming) | dCTP + 2 H2O -> dUMP + Ammonium + Diphosphate | cytosol | - | WP_000553555.1 or MO3_RS19360 | -
NTD1: 5-Nucleotidase (dUMP) | dUMP + H2O -> Deoxyuridine + phosphate | cytosol | 3.1.3.5, 3.1.3.89 | MO3_RS05120 or MO3_RS16565 | -
DHPM1: Dihydropyrimidinase (5, 6-Dihydrouracil) | 5,6-dihydrouracil + H2O -> N-carbamoyl-beta-alaninate + H+ | cytosol | 3.5.2.2 | MO3_RS08670 or MO3_RS11520 | -
DHPM2: Dihydropyrimidinase (Dihydrothymine) | 5,6-dihydrothymine + H2O -> 3-Ureidoisobutyrate + H+ | cytosol | 3.5.2.2 | MO3_RS08670 or MO3_RS11520 | -
DUTPDP: DUTP Diphosphatase | dUTP + H2O -> dUMP + H+ + Diphosphate | cytosol | 3.6.1.-, 3.6.1.23, 3.6.1.9 | (MO3_RS11665 or WP_000976070.1) or (WP_000892317.1 or MO3_RS14625 or WP_001305111.1) | -
MCSNAH1r: 5-Methylcytosine aminohydrolase | 5-Methylcytosine + H2O + H+ -> Ammonium + Thymine | cytosol | 3.5.4.1 | MO3_RS05795 or WP_001295686.1 | -
TMDPP: Thymidine Phosphorylase | phosphate + Thymidine <-> 2-Deoxy-D-ribose 1-phosphate + Thymine | cytosol | 2.4.2.2, 2.4.2.4 | MO3_RS07525 or WP_000477808.1 | -
NTD2: 5-Nucleotidase (UMP) | H2O + UMP -> phosphate + Uridine | cytosol | 3.1.3.5 | MO3_RS05120 | -
NTD3: 5-Nucleotidase (dCMP) | dCMP + H2O -> Deoxycytidine + phosphate | cytosol | 3.1.3.5, 3.1.3.89 | MO3_RS05120 | -
DCYTD: Deoxycytidine Deaminase | Deoxycytidine + H2O + H+ -> Deoxyuridine + Ammonium | cytosol | 3.5.4.5 | (MO3_RS19360 or WP_000553555.1) or MO3_RS04880 | -
NTD4: 5-Nucleotidase (CMP) | CMP + H2O -> Cytidine + phosphate | cytosol | 3.1.3.5, 3.1.3.91 | MO3_RS05120 | -
CYTD: Cytidine Deaminase | Cytidine + H2O + H+ -> Ammonium + Uridine | cytosol | 3.5.4.5 | (WP_000553555.1 or MO3_RS19360) or MO3_RS04880 | -
NTD5: 5-Nucleotidase (dTMP) | dTMP + H2O -> phosphate + Thymidine | cytosol | 3.1.3.35, 3.1.3.5, 3.1.3.89 | MO3_RS05120 | -

Genes: WP_000963837.1, WP_001295686.1, MO3_RS05795, WP_000553555.1, MO3_RS19360, MO3_RS04880, MO3_RS08670, MO3_RS11520, MO3_RS11665, WP_000976070.1, WP_000892317.1, MO3_RS14625, WP_001305111.1, MO3_RS05120, MO3_RS16565, WP_000045177.1, MO3_RS10445, MO3_RS07525, WP_000477808.1